Glutathione metabolism in Denitrovibrio acetiphilus (strain DSM 12809 / N2460)
Subsystem of Path2Models BMID000000141457, a genome-scale metabolic model of Denitrovibrio acetiphilus (strain DSM 12809 / N2460). It holds 5 reactions and 4 genes.
The model assigns no subsystems; reactions are grouped by the KEGG pathway of their KEGG reaction, so a group may be only a fragment of its pathway. Arrows are two-way because the pipeline did not curate directions.

1. Isocitrate:NADP+ oxidoreductase (decarboxylating), EC 1.1.1.42
   CO(2) + 2-oxoglutarate + NADPH <=> NADP(+) + isocitrate(3-)  (intracellular)
   Genes: Dacet_2347

2. glutathione:NADP+ oxidoreductase, EC 1.6.4.2, 1.8.1.7
   H(+) + glutathione disulfide(2-) + NADPH <=> NADP(+) + 2 glutathione  (intracellular)
   Genes: Dacet_1815

3. glutathione:hydrogen-peroxide oxidoreductase, EC 1.11.1.9
   hydrogen peroxide + 2 glutathione <=> glutathione disulfide(2-) + 2 H2O  (intracellular)
   Genes: Dacet_2512

4. L-cysteinylglycine dipeptidase, EC 3.4.11.1, 3.4.11.2, 3.4.11.23, 3.4.13.-, 3.4.13.18, 3.4.13.3
   H2O + L-cysteinylglycine <=> glycine + L-cysteine zwitterion  (intracellular)
   Genes: Dacet_0051

5. R04951, EC 3.4.11.1, 3.4.11.2, 3.4.11.23, 3.4.13.-
   H2O + R-S-Cysteinylglycine <=> S-alkyl-L-cysteine + glycine  (intracellular)
   Genes: Dacet_0051

Genes: Dacet_2512, Dacet_2347, Dacet_1815, Dacet_0051